Valine, leucine and isoleucine degradation in an organism or community that the file does not name
Subsystem of 1313.39228 (emmamglass/PATHGENN), a genome-scale metabolic model of an organism or community that the file does not name. It holds 10 reactions and 3 genes.
The model file names no subsystems; reactions are grouped by the subsystem or pathway that their identifiers have in BiGG, VMH, KEGG or MetaCyc, so a group may be only a fragment of its pathway.
Identifiers like dex:HWD60_13890 are KEGG genes, often of other species, which seem to stand in for this genome's matching genes.

- Methacrylyl-CoA + H2O <-> (S)-3-Hydroxyisobutyryl-CoA in the cytosol. (S)-3-Hydroxyisobutyryl-CoA hydro-lyase (EC 4.2.1.17), encoded by dex:HWD60_13890.
- Dimethylacryloyl-CoA + H2O <-> 3-Hydroxyisovaleryl-CoA in the cytosol. Enoyl-Coa Hydratase, 3-Hydroxyisovaleryl-Coa Forming (EC 4.2.1.17), encoded by dex:HWD60_13890.
- 2-methyl-3-hydroxy-butyryl-CoA <-> Tiglyl-CoA + H2O in the cytosol. Unsaturated Acyl-Coa Hydratase (EC 4.2.1.17), encoded by dex:HWD60_13890.
- L-Valine + 2-Oxoglutarate <-> L-Glutamate + 3-Methyl-2-oxobutanoate in the cytosol. Valine Transaminase (EC 2.6.1.42, 2.6.1.6), encoded by snt:SPT_1348.
- L-Isoleucine + 2-Oxoglutarate <-> L-Glutamate + 3MOP in the cytosol. Isoleucine Transaminase (EC 2.6.1.42), encoded by snt:SPT_1348.
- L-Leucine + 2-Oxoglutarate <-> L-Glutamate + 4MOP in the cytosol. BRANCHED-CHAINAMINOTRANSFERLEU-RXN (EC 2.6.1.42, 2.6.1.6, 2.6.1.67), encoded by snt:SPT_1348.
- 4MOP + TPP + H+ <-> 3-Methyl-1-hydroxybutyl-TPP + CO2 in the cytosol. 3-methyl-2-oxobutanoate dehydrogenase, 4-Methyl-2-oxopentanoate transforming (EC 1.2.4.4), encoded by ara:Arad_3395.
- TPP + H+ + 3MOP <-> 2-Methyl-1-hydroxybutyl-TPP + CO2 in the cytosol. 3-methyl-2-oxobutanoate dehydrogenase, 3-Methyl-2-oxopentanoate transforming (EC 1.2.4.4), encoded by ara:Arad_3395.
- TPP + H+ + 3-Methyl-2-oxobutanoate <-> CO2 + 2-Methyl-1-hydroxypropyl-TPP in the cytosol. 3-methyl-2-oxobutanoate dehydrogenase (EC 1.2.4.4), encoded by ara:Arad_3395.
- 2-Methyl-1-hydroxypropyl-TPP + Lipoamide <-> TPP + S-(2-Methylpropionyl)-dihydrolipoamide in the cytosol. 3-methyl-2-oxobutanoate dehydrogenase, 2-Methyl-1-hydroxypropyl-ThPP transforming (EC 1.2.4.4), encoded by ara:Arad_3395.